One subsystem of OptFlux repository model iIT341, a genome-scale metabolic model of Helicobacter pylori 26695: 5 reactions and 1 gene.

reaction | equation | compartment | EC | gene rule | PMID
_2,3-diketo-5-methylthio-1-phosphopentane degradation reaction | 2,3-diketo-5-methylthio-1-phosphopentane + H2O + O2 -> 2-keto-4-methylthiobutyrate + Formate + 2 H+ + Phosphate | cytosol | - | - | -
_2-keto-4-methylthiobutyrate transamination | 2-keto-4-methylthiobutyrate + L-Glutamine + H+ -> L-Glutamate + L-Methionine | cytosol | - | - | -
methylthioadenosine nucleosidase | 5-Methylthioadenosine + H2O -> 5-Methylthio-D-ribose + Adenine | cytosol | 3.2.2.16 | HP0089 | -
_5-methylthioribose kinase | 5-Methylthio-D-ribose + ATP -> 5-Methylthio-5-deoxy-D-ribose 1-phosphate + ADP + H+ | cytosol | 2.7.1.100 | - | -
_5-methylthioribose-1-phosphate isomerase | 5-Methylthio-5-deoxy-D-ribose 1-phosphate <-> 5-Methylthio-5-deoxy-D-ribulose 1-phosphate | cytosol | 5.3.1.23 | - | -

Subsystem: Methionine Salvage Pathway